Pyrimidine metabolism in Lactobacillus amylovorus GRL1118
Subsystem of Lactobacillus amylovorus GRL1118 (Tjmoutinho/Lactobacillus), a genome-scale metabolic model of Lactobacillus amylovorus GRL1118. It holds 34 reactions and 33 genes.
The model file names no subsystems; reactions are grouped by the subsystem or pathway that their identifiers have in BiGG, VMH, KEGG or MetaCyc, so a group may be only a fragment of its pathway.

reaction | equation | compartment | EC | gene rule | PMID
rxn00364_c: ATP:CMP phosphotransferase | ATP + CMP + H+ <-> ADP + CDP | cytosol | 2.7.4.14, 2.7.4.25 | 695562_._4_._peg_._958 | -
rxn01219_c: ATP:dCMP phosphotransferase | ATP + H+ + dCMP <-> ADP + dCDP | cytosol | 2.7.4.14, 2.7.4.25 | 695562_._4_._peg_._958 | -
rxn01217_c: dCMP aminohydrolase | H2O + H+ + dCMP -> NH3 + dUMP | cytosol | 3.5.4.12 | 695562_._4_._peg_._215 | -
rxn01518_c: ATP:deoxyuridine 5'-phosphotransferase | ATP + Deoxyuridine <-> ADP + H+ + dUMP | cytosol | 2.7.1.21 | 695562_._4_._peg_._748 | -
rxn01517_c: ATP:dUMP phosphotransferase | ATP + H+ + dUMP <-> ADP + dUDP | cytosol | 2.7.4.4, 2.7.4.9 | 695562_._4_._peg_._1352 | -
rxn01520_c: 5,10-Methylenetetrahydrofolate:dUMP C-methyltransferase | 5-10-Methylenetetrahydrofolate + dUMP -> dTMP + Dihydrofolate | cytosol | 2.1.1.45 | 695562_._4_._peg_._888 | -
rxn01143_c: ATP:thymidine 5'-phosphotransferase | ATP + Thymidine <-> ADP + H+ + dTMP | cytosol | 2.7.1.21 | 695562_._4_._peg_._748 | -
rxn01513_c: ATP:dTMP phosphotransferase | ATP + H+ + dTMP <-> ADP + dTDP | cytosol | 2.7.4.12, 2.7.4.13, 2.7.4.9 | 695562_._4_._peg_._369 | -
rxn01362_c: Orotidine-5'-phosphate:diphosphate phospho-alpha-D-ribosyl-transferase | PRPP + Orotate -> PPi + H+ + Orotidylic acid | cytosol | 2.4.2.10 | 695562_._4_._peg_._1398 or 695562_._4_._peg_._1556 | -
rxn00710_c: orotidine-5'-phosphate carboxy-lyase (UMP-forming) | H+ + Orotidylic acid -> CO2 + UMP | cytosol | 4.1.1.23 | 695562_._4_._peg_._1397 | -
rxn00713_c: GTP:uridine 5'-phosphotransferase | GTP + Uridine <-> GDP + H+ + UMP | cytosol | 2.7.1.48 | 695562_._4_._peg_._573 | -
rxn00119_c: ATP:UMP phosphotransferase | ATP + H+ + UMP <-> ADP + UDP | cytosol | 2.7.4.14, 2.7.4.22, 2.7.4.4 | 695562_._4_._peg_._307 or 695562_._4_._peg_._1352 | -
rxn00709_c: ATP:uridine 5'-phosphotransferase | ATP + Uridine <-> ADP + H+ + UMP | cytosol | 2.7.1.48 | 695562_._4_._peg_._573 | -
rxn00715_c: ITP:uridine 5'-phosphotransferase | ITP + Uridine <-> H+ + IDP + UMP | cytosol | 2.7.1.48 | 695562_._4_._peg_._573 | -
rxn00707_c: ITP:cytidine 5'-phosphotransferase | ITP + Cytidine <-> CMP + H+ + IDP | cytosol | 2.7.1.48 | 695562_._4_._peg_._958 | -
rxn01465_c: (S)-Dihydroorotate amidohydrolase | H2O + S-Dihydroorotate <-> H+ + N-Carbamoyl-L-aspartate | cytosol | 3.5.2.3 | 695562_._4_._peg_._1393 | -
rxn00369_c: GTP:cytidine 5'-phosphotransferase | GTP + Cytidine <-> GDP + CMP + H+ | cytosol | 2.7.1.-, 2.7.1.48 | 695562_._4_._peg_._573 | -
rxn02762_c: 2',3'-Cyclic CMP 3'-nucleotidohydrolase | H2O + 2',3'-Cyclic CMP -> H+ + 3'-CMP | cytosol | 3.1.4.16 | 695562_._4_._peg_._945 | -
rxn02522_c: 2',3'-Cyclic UMP 3'-nucleotidohydrolase | H2O + 2',3'-Cyclic UMP -> H+ + 3'-UMP | cytosol | 3.1.4.16 | 695562_._4_._peg_._945 | -
rxn00412_c: UTP:L-glutamine amido-ligase (ADP-forming) | H2O + ATP + L-Glutamine + UTP -> ADP + Phosphate + L-Glutamate + CTP + 2 H+ | cytosol | 6.3.4.2 | 695562_._4_._peg_._236 | -
rxn05235_c: 2'-Deoxyuridine 5'-triphosphate:oxydized-thioredoxin 2'-oxidoreductase | CTP + trdrd -> H2O + dCTP + trdox | cytosol | 1.17.4.2 | 695562_._4_._peg_._162 | -
rxn05289_c: NADPH:oxidized-thioredoxin oxidoreductase | NADPH + H+ + trdox <-> NADP + trdrd | cytosol | 1.6.4.5, 1.8.1.9 | 695562_._4_._peg_._430 or 695562_._4_._peg_._663 | -
rxn05236_c: 2'-Deoxyuridine 5'-triphosphate:oxydized-thioredoxin 2'-oxidoreductase | UTP + trdrd -> H2O + dUTP + trdox | cytosol | 1.17.4.2 | 695562_._4_._peg_._162 | -
rxn01519_c: dUTP nucleotidohydrolase | H2O + dUTP -> PPi + 2 H+ + dUMP | cytosol | 3.6.1.19, 3.6.1.23 | 695562_._4_._peg_._333 | -
rxn00410_c: UTP:ammonia ligase(ADP-forming) | ATP + NH3 + UTP <-> ADP + Phosphate + CTP + 2 H+ | cytosol | 6.3.4.2 | 695562_._4_._peg_._236 | -
rxn00414_c: hydrogen-carbonate:L-glutamine amido-ligase (ADP-forming, carbamate-phosphorylating) | H2O + 2 ATP + L-Glutamine + H2CO3 -> 2 ADP + Phosphate + L-Glutamate + 2 H+ + Carbamoylphosphate | cytosol | 6.3.5.5 | (695562_._4_._peg_._1159 or 695562_._4_._peg_._1391) and (695562_._4_._peg_._1160 or 695562_._4_._peg_._1392) | -
rxn01018_c: Carbamoyl-phosphate:L-aspartate carbamoyltransferase | L-Aspartate + Carbamoylphosphate -> Phosphate + H+ + N-Carbamoyl-L-aspartate | cytosol | 2.1.3.2 | 695562_._4_._peg_._1394 | -
rxn00365_c: ATP:cytidine 5'-phosphotransferase | ATP + Cytidine <-> ADP + CMP + H+ | cytosol | 2.7.1.-, 2.7.1.213, 2.7.1.48 | 695562_._4_._peg_._573 | -
rxn00368_c: UTP:cytidine 5'-phosphotransferase | UTP + Cytidine <-> UDP + CMP + H+ | cytosol | 2.7.1.48 | 695562_._4_._peg_._573 | -
rxn01800_c: Deoxycytidine aminohydrolase | H2O + H+ + Deoxycytidine -> NH3 + Deoxyuridine | cytosol | 3.5.4.14, 3.5.4.5 | 695562_._4_._peg_._1360 | -
rxn01368_c: Cytidine aminohydrolase | H2O + H+ + Cytidine -> NH3 + Uridine | cytosol | 3.5.4.5 | 695562_._4_._peg_._1360 | -
rxn01366_c: Uridine:phosphate alpha-D-ribosyltransferase | Phosphate + Uridine <-> Uracil + Ribose 1-phosphate | cytosol | 2.4.2.2, 2.4.2.3 | 695562_._4_._peg_._1097 or 695562_._4_._peg_._1965 or 695562_._4_._peg_._1966 | -
rxn00776_c: uracil hydro-lyase (adding D-ribose 5-phosphate;pseudouridine-5'-phosphate-forming) | Uracil + ribose-5-phosphate -> H2O + Pseudouridine 5'-phosphate | cytosol | 3.2.-.-, 4.2.1.70 | 695562_._4_._peg_._1161 and 695562_._4_._peg_._777 and 695562_._4_._peg_._955 | -
rxn00711_c: UMP:diphosphate phospho-alpha-D-ribosyltransferase | Uracil + PRPP -> PPi + H+ + UMP | cytosol | 2.4.2.9 | (695562_._4_._peg_._1395 or 695562_._4_._peg_._559) and 695562_._4_._peg_._752 | -